Pathway: Acarbose and validamycin biosynthesis - Methanothermobacter sp. KEPCO-1
KEGG pathway metk00525
Organism: Methanothermobacter sp. KEPCO-1 (Prokaryotes > Archaea > Methanobacteriota > Methanothermobacter)
Genes are placed on KEGG's reference pathway by orthology. The organism may not use every step.
Only part of this genome's gene assignments is listed here.
Class: Metabolism > Biosynthesis of other secondary metabolites

## Reactions
* D-Glucose 1-phosphate => dTDP-glucose. dTTP + D-Glucose 1-phosphate <=> Diphosphate + dTDP-glucose (R02328, EC 2.7.7.24). Catalysed by glucose-1-phosphate thymidylyltransferase: rfbA (FVF72_02730).
